2121.6 (emmamglass/ProbioticsAndWomensHealth): One carbon pool by folate
Organism: Metamycoplasma orale
4 reactions and 3 genes.
The model file names no subsystems; reactions are grouped by the subsystem or pathway that their identifiers have in BiGG, VMH, KEGG or MetaCyc, so a group may be only a fragment of its pathway.
Gene identifiers with a prefix, such as eat:EAT1b_2867, appear to be sequence matches in KEGG and can belong to other species.

- 10-Formyltetrahydrofolate + L-Methionyl-tRNA <=> Tetrahydrofolate + N-Formylmethionyl-tRNA + H+ in the cytosol. 10-Formyltetrahydrofolate:L-methionyl-tRNA N-formyltransferase (EC 2.1.2.9), encoded by eat:EAT1b_2867 or mphc:DMC14_002705.
- H+ + 10-Formyltetrahydrofolate <=> 5-10-Methenyltetrahydrofolate + H2O in the cytosol. Methenyltetrahydrofolate Cyclohydrolase (EC 3.5.4.9), encoded by mhyv:MHSN_02565.
- NADPH + 5-10-Methenyltetrahydrofolate <=> NADP + 5-10-Methylenetetrahydrofolate in the cytosol. Methylenetetrahydrofolate Dehydrogenase (Nadp+) (EC 1.5.1.5), encoded by mhyv:MHSN_02565.
- 10-Formyltetrahydrofolate + H2O + NADP => NADPH + CO2 + H+ + Tetrahydrofolate in the cytosol. 10-formyltetrahydrofolate:NADP+ oxidoreductase (EC 1.5.1.6), no gene assigned.